One subsystem of blankName (bsc-life/mteapy), a genome-scale metabolic model of Homo sapiens: 58 reactions and 74 genes.

1. L-Valine:2-oxoglutarate aminotransferase, EC 2.6.1.42
   AKG + valine → 3-methyl-2-oxobutyrate + glutamate  (cytosol)
   Genes: BCAT1

2. Formation of 2-Hydroxy-Isovalerate, EC 1.1.1.27
   3-methyl-2-oxobutyrate + H+ + NADH ⇌ NAD+ + 2-Hydroxy-Isovalerate  (cytosol)
   Genes: LDHB or LDHA or LDHC or LDHAL6A or LDHD or LDHAL6B
   Evidence: PMID 1429566
   Note: https://www.springer.com/gp/book/9789400957800

3. L-Leucine:2-oxoglutarate aminotransferase, EC 2.6.1.42
   AKG + isoleucine → 2-oxo-3-methylvalerate + glutamate  (cytosol)
   Genes: BCAT1

4. Formation of 2-Hydroxy-3-Methyl-Valerate, EC 1.1.1.27
   2-oxo-3-methylvalerate + H+ + NADH ⇌ NAD+ + 2-Hydroxy-3-Methyl-Valerate  (cytosol)
   Genes: LDHB or LDHA or LDHC or LDHAL6A or LDHD or LDHAL6B
   Evidence: PMID 1429566
   Note: https://www.springer.com/gp/book/9789400957800

5. (S)-Methylmalonate semialdehyde:NAD+ oxidoreductase, EC 1.2.1.3
   2-methyl-3-oxopropanoate + H2O + NAD+ → 2 H+ + methylmalonate + NADH  (cytosol)
   Genes: ALDH3A2 or ALDH2 or ALDH1B1 or ALDH9A1 or ALDH7A1
   Evidence: PMID 10947204, 10989432, 1527093, 16683190, 8120000, 8155713, 8634152, 9787093

6. L-Leucine:2-oxoglutarate aminotransferase, EC 2.6.1.42, 2.6.1.6
   AKG + leucine → 4-methyl-2-oxopentanoate + glutamate  (cytosol)
   Genes: BCAT1

7. MAR06924, EC 1.13.11.-
   4-methyl-2-oxopentanoate + O2 → beta-hydroxy-beta-methylbutyrate + CO2  (cytosol)
   Genes: ALOXE3 or ALOX12B or IDO2
   Evidence: PMID 11027593, 11027593, 11027593, 11027593

8. MAR06925, EC 1.1.1.-
   4-methyl-2-oxopentanoate + H+ + NADH ⇌ alpha-hydroxyisocaproic acid + NAD+  (cytosol)
   Genes: HSD17B14 or HSD3B7 or DHRS2 or HTATIP2 or RDH10 or MDH1B or RDH12 or CBR4 or CTBP1 or RDH13 or BDH2 or HSD11B1L or SDR9C7 or SDR16C5 or HSD11B2 or SDR42E2 or SDR42E1 or WWOX or AKR1C1 or ADH5 or AKR1B10 or HSD17B11 or AKR1C4 or HSD17B8 or AKR1B15 or RDH14
   Evidence: PMID 6434570, 6688766

9. MAR06927, EC 6.4.1.4
   2-methylglutaconic acid + CoA + H+ ⇌ 2-methylglutaconyl-CoA + H2O  (mitochondria)
   Genes: MCCC1 and MCCC2
   Evidence: PMID 7059658

10. MAR06926, EC 6.4.1.4
   2-methylglutaconyl-CoA + ADP + H+ + Pi ⇌ ATP + HCO3- + tiglyl-CoA  (mitochondria)
   Genes: MCCC1 and MCCC2
   Evidence: PMID 7059658

11. propanoyl-CoA:carbon-dioxide ligase (ADP-forming), EC 6.4.1.3
   ATP + HCO3- + propanoyl-CoA → ADP + H+ + methylmalonyl-CoA + Pi  (mitochondria)
   Genes: PCCB and PCCA
   Evidence: PMID 2740237, 6765947

12. Methylmalonyl-CoA epimerase, EC 5.1.99.1
   methylmalonyl-CoA → (R)-methylmalonyl-CoA  (mitochondria)
   Genes: MCEE
   Evidence: PMID 11481338, 2862845, 3071715, 13934211, 11481338

13. (R)-Methylmalonyl-CoA CoA-carbonylmutase, EC 5.4.99.2
   (R)-methylmalonyl-CoA → succinyl-CoA  (mitochondria)
   Genes: MMUT
   Evidence: PMID 2453061, 6124211, 9285782

14. (S)-methylmalonyl-CoA carboxy-lyase (propanoyl-CoA-forming), EC 4.1.1.9
   H+ + methylmalonyl-CoA → CO2 + propanoyl-CoA  (mitochondria)
   Genes: MLYCD

15. MAR03211, EC 1.3.8.7
   propanoyl-CoA + ubiquinone → acrylyl-CoA + ubiquinol  (mitochondria)
   Genes: ACADM
   Evidence: PMID 10502673, 3597357, 4062874

16. Propionyladenylate:CoA propionyltransferase, EC 6.2.1.1, 6.2.1.17
   AMP + H+ + propanoyl-CoA ⇌ CoA + propinol adenylate  (mitochondria)
   Genes: ACSS3 or ACSS2 or ACSS1
   Evidence: PMID 10843999, 1924964, 2009071, 2884217, 7341659

17. (S)-Methylmalonyl Coenzyme A Hydrolase, EC 3.1.2.17
   H2O + methylmalonyl-CoA ⇌ CoA + H+ + methylmalonate  (mitochondria)
   Evidence: PMID 3071714, 6885824

18. (S)-Methylmalonyl-CoA hydrolase, EC 3.1.2.17, 1.2.1.18
   CoA + H+ + methylmalonate → (R)-methylmalonyl-CoA + H2O  (mitochondria)
   Genes: ALDH6A1
   Evidence: PMID 3071714, 6885824

19. 3-Methylcrotonoyl-CoA:carbon-dioxide ligase (ADP-forming), EC 6.4.1.4
   3-methylcrotonyl-CoA + ATP + HCO3- → 3-methylglutaconyl-CoA + ADP + H+ + Pi  (mitochondria)
   Genes: MCCC1 and MCCC2
   Evidence: PMID 11401427

20. (S)-3-Hydroxy-3-methylglutaryl-CoA hydro-lyase (trans-3-methylglutaconyl-CoA-forming), EC 4.2.1.18
   3-methylglutaconyl-CoA + H2O ⇌ HMG-CoA  (mitochondria)
   Genes: AUH
   Evidence: PMID 3071703

21. Formation of 3-Methyl-Glutaconate
   3-methylglutaconyl-CoA + H2O → CoA + H+ + 3-Methyl-Glutaconate  (mitochondria)
   Evidence: PMID 7603789
   Note: ISBN:9789400957800

22. (S)-2-methylbutanoyl-CoA:acceptor 2,3-oxidoreductase, EC 1.3.8.1, 1.3.99.12
   2-methylbutyryl-CoA + ubiquinone ⇌ tiglyl-CoA + ubiquinol  (mitochondria)
   Genes: ACADS or ACADSB
   Evidence: PMID 6401712

23. (2S,3S)-3-Hydroxy-2-methylbutanoyl-CoA hydro-liase, EC 4.2.1.17
   H2O + tiglyl-CoA → (S)-3-hydroxy-2-methylbutyryl-CoA  (mitochondria)
   Genes: HADHA and EHHADH and ECHS1
   Evidence: PMID 10671535, 12467702

24. (2S,3S)-3-hydroxy-2-methylbutanoyl-CoA:NAD+ oxidoreductase, EC 1.1.1.178, 1.1.1.35
   (S)-3-hydroxy-2-methylbutyryl-CoA + NAD+ ⇌ 2-methylacetoacetyl-CoA + H+ + NADH  (mitochondria)
   Genes: HSD17B10 or HADH
   Evidence: PMID 10329704, 7639524, 8687463

25. acetyl-CoA:propanoyl-CoA 2-C-acetyltransferase, EC 2.3.1.16
   2-methylacetoacetyl-CoA + CoA → acetyl-CoA + propanoyl-CoA  (mitochondria)
   Genes: HADHA and HADHB and ACAA2
   Evidence: PMID 10064897, 1121274, 15043762, 2575092, 6378901, 7958339

26. Acetylation of Isoleucine
   acetyl-CoA + isoleucine → CoA + H+ + Acetyl Isoleucine (Chemspider Id: 9964364)  (mitochondria)
   Evidence: PMID 24816252

27. Acetylation of Leucine
   acetyl-CoA + leucine → CoA + H+ + N-Acetylleucine  (mitochondria)
   Evidence: PMID 24816252

28. Formation of 2-Methyl-3-Hydroxy-Butyrate
   (S)-3-hydroxy-2-methylbutyryl-CoA + H2O → CoA + H+ + 2-Methyl-3-Hydroxy-Butyrate  (mitochondria)
   Evidence: PMID 10755375, 1861461, 8487503
   Note: ISBN:9789400957800

29. 3-methylbutanoyl-CoA:electron-transfer flavoprotein 2,3-oxidoreductase, EC 1.3.8.4
   3-methylcrotonyl-CoA + ubiquinol ⇌ isovaleryl-CoA + ubiquinone  (mitochondria)
   Genes: IVD
   Evidence: PMID 3597357, 9214289

30. (S)-Methylmalonate semialdehyde:oxygen oxidoreductase, EC 1.2.3.1
   2-methyl-3-oxopropanoate + H2O + O2 → H+ + H2O2 + methylmalonate  (cytosol)
   Genes: AOX1
   Evidence: PMID 11569919, 16143537

31. 3-Hydroxyisobutyryl Coenzyme A Hydrolase, Mitochondrial, EC 3.1.2.4
   H2O + (S)-3-Hydroxyisobutyryl Coenzyme A → 3-hydroxyisobutyrate + CoA + H+  (mitochondria)
   Evidence: PMID 8824301

32. 3-Hydroxy-2-methylpropanoate:NAD+ oxidoreductase, EC 1.1.1.31, 1.1.1.35
   3-hydroxyisobutyrate + NAD+ → 2-methyl-3-oxopropanoate + H+ + NADH  (mitochondria)
   Genes: HSD17B10 or HIBADH or HADH
   Evidence: PMID 10329704, 10989433, 16466957, 16794601, 6773478, 8313870, 8687463

33. MAR03761, EC 1.2.1.18
   2-methyl-3-oxopropanoate + CoA + NAD+ → (R)-methylmalonyl-CoA + H+ + NADH  (mitochondria)
   Genes: ALDH6A1
   Evidence: PMID 10989432, 2768248

34. 2-Methyl-3-oxopropanoate:NAD+ oxidoreductase (CoA-propanoylating), EC 1.2.1.27
   2-methyl-3-oxopropanoate + CoA + NAD+ → CO2 + NADH + propanoyl-CoA  (mitochondria)
   Genes: ALDH6A1
   Evidence: PMID 10989432, 1527093, 2768248, 8120000

35. L-3-amino-isobutanoate:2-oxoglutarate aminotransferase, EC 2.6.1.22
   2-methyl-3-oxopropanoate + glutamate ⇌ AKG + L-3-amino-isobutanoate  (mitochondria)
   Genes: ABAT

36. L-Valine:2-oxoglutarate aminotransferase, EC 2.6.1.42
   AKG + valine → 3-methyl-2-oxobutyrate + glutamate  (mitochondria)
   Genes: BCAT2
   Evidence: PMID 12234469, 12504794, 8938168, 9681479, 974100

37. 3-methyl-2-oxobutanoate:NAD+ oxidoreductase (CoA-mehtylpropanoylating), EC 1.2.1.25
   3-methyl-2-oxobutyrate + CoA + NAD+ → CO2 + isobutyryl-CoA + NADH  (mitochondria)
   Genes: BCKDHB and TMEM91 and BCKDHA

38. 2-methylpropanoyl-CoA:enzyme N6-(dihydrolipoyl)lysine S-(2-methylpropanoyl)transferase, EC 2.3.1.168
   CoA + S-(2-methylpropanoyl)-dihydrolipoamide ⇌ dihydrolipoamide + isobutyryl-CoA  (mitochondria)
   Genes: DBT
   Evidence: PMID 9665099, 2699399, 9665099, 2699399

39. MAR03751, EC 1.3.8.1, 1.3.99.12
   isobutyryl-CoA + ubiquinone → methacrylyl-CoA + ubiquinol  (mitochondria)
   Genes: ACADS or ACADSB
   Evidence: PMID 12855692, 6401712, 6874697, 3597357

40. (S)-3-Hydroxyisobutyryl-CoA hydro-lyase, EC 4.2.1.17
   H2O + methacrylyl-CoA → 3-hydroxyisobutyryl-CoA  (mitochondria)
   Genes: HADHA and EHHADH and ECHS1
   Evidence: PMID 10671535, 12467702

41. 3-Hydroxy-2-methylpropanoyl-CoA hydrolase, EC 3.1.2.4
   3-hydroxyisobutyryl-CoA + H2O → 3-hydroxyisobutyrate + CoA + H+  (mitochondria)
   Genes: HIBCH
   Evidence: PMID 11580916, 8188708

42. 3-methyl-2-oxobutanoate:[dihydrolipoyllysine-residue (2-methylpropanoyl)transferase] lipoyllysine 2-oxidoreductase (decarboxylating, acceptor-2-methylpropanoylating), EC 1.2.4.4
   3-methyl-2-oxobutyrate + H+ + lipoamide → CO2 + S-(2-methylpropanoyl)-dihydrolipoamide  (mitochondria)
   Genes: BCKDHB and TMEM91 and BCKDHA
   Evidence: PMID 11839747, 12387880, 15576032

43. MAR03792, EC 2.6.1.22, 2.6.1.40
   2-methyl-3-oxopropanoate + glutamate ⇌ AKG + D-3-amino-isobutanoate  (mitochondria)
   Genes: AGXT2 or ABAT
   Evidence: PMID 5773299

44. L-Leucine:2-oxoglutarate aminotransferase, EC 2.6.1.42
   AKG + isoleucine → 2-oxo-3-methylvalerate + glutamate  (mitochondria)
   Genes: BCAT2
   Evidence: PMID 12234469, 12504794, 8938168, 9681479, 974100

45. (S)-3-Methyl-2-oxopentanoate:[dihydrolipoyllysine-residue (2-methylpropanoyl)transferase] lipoyllysine 2-oxidoreductase (decarboxylating, acceptor-2-methylpropanoylating), EC 1.2.4.4
   2-oxo-3-methylvalerate + H+ + lipoamide → CO2 + S-(2-methylbutanoyl)-dihydrolipoamide  (mitochondria)
   Genes: BCKDHB and TMEM91 and BCKDHA
   Evidence: PMID 11839747, 12387880, 15576032

46. (S)-2-methylbutanoyl-CoA:enzyme N6-(dihydrolipoyl)lysine S-(2-methylbutanoyl)transferase, EC 2.3.1.168
   CoA + S-(2-methylbutanoyl)-dihydrolipoamide → 2-methylbutyryl-CoA + dihydrolipoamide  (mitochondria)
   Genes: DBT
   Evidence: PMID 1943690

47. (S)-3-methyl-2-oxopentanoate:NAD+ 2-oxidoreductase (CoA-methylbutanoylating), EC 1.2.1.25
   2-oxo-3-methylvalerate + CoA + NAD+ → 2-methylbutyryl-CoA + CO2 + NADH  (mitochondria)
   Genes: BCKDHB and TMEM91 and BCKDHA

48. L-Leucine:2-oxoglutarate aminotransferase, EC 2.6.1.42, 2.6.1.6
   AKG + leucine → 4-methyl-2-oxopentanoate + glutamate  (mitochondria)
   Genes: BCAT2
   Evidence: PMID 12234469, 12504794, 8938168, 9681479, 974100

49. 4-methyl-2-oxopentanoate:[dihydrolipoyllysine-residue (2-methylpropanoyl)transferase] lipoyllysine 2-oxidoreductase (decarboxylating, acceptor-2-methylpropanoylating), EC 1.2.4.4
   4-methyl-2-oxopentanoate + H+ + lipoamide → CO2 + S-(3-methylbutanoyl)-dihydrolipoamide  (mitochondria)
   Genes: BCKDHB and TMEM91 and BCKDHA
   Evidence: PMID 11839747, 12387880, 15576032

50. 3-methylbutanoyl-CoA:enzyme N6-(dihydrolipoyl)lysine S-(3-methylbutanoyl)transferase, EC 2.3.1.168
   CoA + S-(3-methylbutanoyl)-dihydrolipoamide → dihydrolipoamide + isovaleryl-CoA  (mitochondria)
   Genes: DBT
   Evidence: PMID 1943690

51. 4-methyl-2-oxopentanoate:NAD+ oxidoreductase (CoA-mehtylpropanoylating), EC 1.2.1.25
   4-methyl-2-oxopentanoate + CoA + NAD+ → CO2 + isovaleryl-CoA + NADH  (mitochondria)
   Genes: BCKDHB and TMEM91 and BCKDHA

52. (S)-Methylmalonate semialdehyde:NAD+ oxidoreductase, EC 1.2.1.3, 1.2.3.1
   2-methyl-3-oxopropanoate + H2O + NAD+ → 2 H+ + methylmalonate + NADH  (mitochondria)
   Genes: ALDH3A2 or ALDH2 or ALDH1B1 or AOX1 or ALDH9A1 or ALDH7A1
   Evidence: PMID 10947204, 10989432, 1527093, 16683190, 8120000, 8155713, 8634152, 9787093

53. Methylmalonyl Coenzyme A Decarboxylase, EC 4.1.1.9
   H+ + methylmalonyl-CoA → CO2 + propanoyl-CoA  (cytosol)
   Genes: MLYCD
   Evidence: PMID 12123667, 12955715

54. Methylmalonyl Coenzyme A Decarboxylase, Peroxisomal, EC 4.1.1.9
   H+ + methylmalonyl-CoA → CO2 + propanoyl-CoA  (peroxisome)
   Genes: MLYCD
   Evidence: PMID 12123667, 12955715

55. Glycine N-Acyltransferase, Phenylacetate, EC 2.3.1.13
   glycine + phenylacetyl-CoA → CoA + H+ + Phenylacetylglycine_phacgly  (cytosol)

56. Formation of 3-Hydroxy-3-Methyl-Glutarate
   H2O + HMG-CoA → CoA + H+ + 3-Hydroxy-3-Methyl-Glutarate  (cytosol)
   Evidence: PMID 11755680, 20470824
   Note: https://www.springer.com/gp/book/9789400957800

57. Formation of 3-Methyl-Glutarate
   H+ + NADPH + 3-Methyl-Glutaconate → NADP+ + 3-Methyl-Glutarate  (cytosol)
   Evidence: PMID 20882351, 21050883
   Note: ISBN:9789400957800

58. Formation of 3-Hydroxy-Isovalerate
   H2O + 3-Hydroxyisovaleryl Coenzyme A → CoA + H+ + 3-Hydroxyisovaleric Acid  (mitochondria)
   Evidence: PMID 4684367, 7116632
   Note: ISBN:9783642157196;https://www.springer.com/gp/book/9789400957800

Genes: HADHA, HADHB, ACAA2, PCCB, PCCA, ACADM, MCEE, MMUT, BCAT1, BCAT2, HSD17B10, HIBADH, HADH, ALDH6A1, ALDH3A2, ALDH2, ALDH1B1, ALDH9A1, ALDH7A1, DBT, BCKDHB, TMEM91, BCKDHA, ALOXE3, ALOX12B, IDO2, HSD17B14, HSD3B7, DHRS2, HTATIP2, RDH10, MDH1B, RDH12, CBR4, CTBP1, RDH13, BDH2, HSD11B1L, SDR9C7, SDR16C5, HSD11B2, SDR42E2, SDR42E1, WWOX, AKR1C1, ADH5, AKR1B10, HSD17B11, AKR1C4, HSD17B8, AKR1B15, RDH14, MCCC1, MCCC2, ABAT, MLYCD, ACADS, ACADSB, EHHADH, ECHS1, HIBCH, AOX1, IVD, AUH, AGXT2, ACSS3, ACSS2, ACSS1, LDHB, LDHA, LDHC, LDHAL6A, LDHD, LDHAL6B

Subsystem: Valine, leucine, and isoleucine metabolism